3. Lipid metabolism in an organism or community that the file does not name (part 3 of 11)
Subsystem of Model Exported from COBRA Toolbox (lzh0321/dMORP-different-pH), a genome-scale metabolic model of an organism or community that the file does not name. It holds 1529 reactions and 554 genes.

- (R)-3-Hydroxydodecanoyl-ACP [cytoplasm] + NADP [cytoplasm] + 0.0206927 prot-A0A8B4BQ30 [unknownCompartment3] -> 3-Oxododecanoyl-ACP [cytoplasm] + H+ [cytoplasm] + NADPH [cytoplasm]. (3R)-3-Hydroxydodecanoyl-[acyl-carrier-protein]:NADP+ oxidoreductase, encoded by SAMN02745208_00064.
- 3-Oxododecanoyl-ACP [cytoplasm] + H+ [cytoplasm] + NADPH [cytoplasm] + 0.0218491 prot-A0A8B4BW44 [unknownCompartment3] -> (R)-3-Hydroxydodecanoyl-ACP [cytoplasm] + NADP [cytoplasm]. (3R)-3-Hydroxydodecanoyl-[acyl-carrier-protein]:NADP+ oxidoreductase (reversible), encoded by SAMN02745208_02251.
- (R)-3-Hydroxydodecanoyl-ACP [cytoplasm] + NADP [cytoplasm] + 0.0218491 prot-A0A8B4BW44 [unknownCompartment3] -> 3-Oxododecanoyl-ACP [cytoplasm] + H+ [cytoplasm] + NADPH [cytoplasm]. (3R)-3-Hydroxydodecanoyl-[acyl-carrier-protein]:NADP+ oxidoreductase, encoded by SAMN02745208_02251.
- 3-Oxododecanoyl-ACP [cytoplasm] + H+ [cytoplasm] + NADPH [cytoplasm] + 0.0221634 prot-A0A8B4C137 [unknownCompartment3] -> (R)-3-Hydroxydodecanoyl-ACP [cytoplasm] + NADP [cytoplasm]. (3R)-3-Hydroxydodecanoyl-[acyl-carrier-protein]:NADP+ oxidoreductase (reversible), encoded by SAMN02745208_02970.
- (R)-3-Hydroxydodecanoyl-ACP [cytoplasm] + NADP [cytoplasm] + 0.0221634 prot-A0A8B4C137 [unknownCompartment3] -> 3-Oxododecanoyl-ACP [cytoplasm] + H+ [cytoplasm] + NADPH [cytoplasm]. (3R)-3-Hydroxydodecanoyl-[acyl-carrier-protein]:NADP+ oxidoreductase, encoded by SAMN02745208_02970.
- 3-Oxododecanoyl-ACP [cytoplasm] + H+ [cytoplasm] + NADPH [cytoplasm] + 0.0226622 prot-A0A8B4BTS2 [unknownCompartment3] -> (R)-3-Hydroxydodecanoyl-ACP [cytoplasm] + NADP [cytoplasm]. (3R)-3-Hydroxydodecanoyl-[acyl-carrier-protein]:NADP+ oxidoreductase (reversible), encoded by SAMN02745208_00448.
- (R)-3-Hydroxydodecanoyl-ACP [cytoplasm] + NADP [cytoplasm] + 0.0226622 prot-A0A8B4BTS2 [unknownCompartment3] -> 3-Oxododecanoyl-ACP [cytoplasm] + H+ [cytoplasm] + NADPH [cytoplasm]. (3R)-3-Hydroxydodecanoyl-[acyl-carrier-protein]:NADP+ oxidoreductase, encoded by SAMN02745208_00448.
- (R)-3-Hydroxydodecanoyl-ACP [cytoplasm] + 0.0897635 prot-A0A8B4BUY0 [unknownCompartment3] -> H2O [cytoplasm] + trans-Dodec-2-enoyl-ACP [cytoplasm]. (3R)-3-Hydroxybutanoyl-[acyl-carrier-protein] hydro-lyase, encoded by SAMN02745208_02022.
- H+ [cytoplasm] + NADH [cytoplasm] + trans-Dodec-2-enoyl-ACP [cytoplasm] + 0.0604924 prot-A0A8B4BSM3 [unknownCompartment3] -> Dodecanoyl-ACP [cytoplasm] + NAD [cytoplasm]. dodecanoyl-[acp]:NAD+ trans-2-oxidoreductase (reversible), encoded by SAMN02745208_00847.
- Dodecanoyl-ACP [cytoplasm] + NAD [cytoplasm] + 0.0604924 prot-A0A8B4BSM3 [unknownCompartment3] -> H+ [cytoplasm] + NADH [cytoplasm] + trans-Dodec-2-enoyl-ACP [cytoplasm]. dodecanoyl-[acp]:NAD+ trans-2-oxidoreductase, encoded by SAMN02745208_00847.
- Dodecanoyl-ACP [cytoplasm] + Malonyl-ACP [cytoplasm] + 41.7529 prot-A0A8B4BZY5 [unknownCompartment3] -> 3-Oxotetradecanoyl-ACP [cytoplasm] + ACP [cytoplasm] + CO2 [cytoplasm]. dodecanoyl-[acyl-carrier-protein]:malonyl-[acyl-carrier-protein] C-acyltransferase (decarboxylating), encoded by SAMN02745208_03068.
- 3-Oxotetradecanoyl-ACP [cytoplasm] + H+ [cytoplasm] + NADPH [cytoplasm] + 0.0210924 prot-A0A8B4BUJ7 [unknownCompartment3] -> (3R)-3-Hydroxytetradecanoyl-ACP [cytoplasm] + NADP [cytoplasm]. (3R)-3-Hydroxytetradecanoyl-[acyl-carrier-protein]:NADP+ oxidoreductase (reversible), encoded by SAMN02745208_01890.
- (3R)-3-Hydroxytetradecanoyl-ACP [cytoplasm] + NADP [cytoplasm] + 0.0210924 prot-A0A8B4BUJ7 [unknownCompartment3] -> 3-Oxotetradecanoyl-ACP [cytoplasm] + H+ [cytoplasm] + NADPH [cytoplasm]. (3R)-3-Hydroxytetradecanoyl-[acyl-carrier-protein]:NADP+ oxidoreductase, encoded by SAMN02745208_01890.
- 3-Oxotetradecanoyl-ACP [cytoplasm] + H+ [cytoplasm] + NADPH [cytoplasm] + 0.0206927 prot-A0A8B4BQ30 [unknownCompartment3] -> (3R)-3-Hydroxytetradecanoyl-ACP [cytoplasm] + NADP [cytoplasm]. (3R)-3-Hydroxytetradecanoyl-[acyl-carrier-protein]:NADP+ oxidoreductase (reversible), encoded by SAMN02745208_00064.
- (3R)-3-Hydroxytetradecanoyl-ACP [cytoplasm] + NADP [cytoplasm] + 0.0206927 prot-A0A8B4BQ30 [unknownCompartment3] -> 3-Oxotetradecanoyl-ACP [cytoplasm] + H+ [cytoplasm] + NADPH [cytoplasm]. (3R)-3-Hydroxytetradecanoyl-[acyl-carrier-protein]:NADP+ oxidoreductase, encoded by SAMN02745208_00064.
- 3-Oxotetradecanoyl-ACP [cytoplasm] + H+ [cytoplasm] + NADPH [cytoplasm] + 0.0218491 prot-A0A8B4BW44 [unknownCompartment3] -> (3R)-3-Hydroxytetradecanoyl-ACP [cytoplasm] + NADP [cytoplasm]. (3R)-3-Hydroxytetradecanoyl-[acyl-carrier-protein]:NADP+ oxidoreductase (reversible), encoded by SAMN02745208_02251.
- (3R)-3-Hydroxytetradecanoyl-ACP [cytoplasm] + NADP [cytoplasm] + 0.0218491 prot-A0A8B4BW44 [unknownCompartment3] -> 3-Oxotetradecanoyl-ACP [cytoplasm] + H+ [cytoplasm] + NADPH [cytoplasm]. (3R)-3-Hydroxytetradecanoyl-[acyl-carrier-protein]:NADP+ oxidoreductase, encoded by SAMN02745208_02251.
- 3-Oxotetradecanoyl-ACP [cytoplasm] + H+ [cytoplasm] + NADPH [cytoplasm] + 0.0221634 prot-A0A8B4C137 [unknownCompartment3] -> (3R)-3-Hydroxytetradecanoyl-ACP [cytoplasm] + NADP [cytoplasm]. (3R)-3-Hydroxytetradecanoyl-[acyl-carrier-protein]:NADP+ oxidoreductase (reversible), encoded by SAMN02745208_02970.
- (3R)-3-Hydroxytetradecanoyl-ACP [cytoplasm] + NADP [cytoplasm] + 0.0221634 prot-A0A8B4C137 [unknownCompartment3] -> 3-Oxotetradecanoyl-ACP [cytoplasm] + H+ [cytoplasm] + NADPH [cytoplasm]. (3R)-3-Hydroxytetradecanoyl-[acyl-carrier-protein]:NADP+ oxidoreductase, encoded by SAMN02745208_02970.
- 3-Oxotetradecanoyl-ACP [cytoplasm] + H+ [cytoplasm] + NADPH [cytoplasm] + 0.0226622 prot-A0A8B4BTS2 [unknownCompartment3] -> (3R)-3-Hydroxytetradecanoyl-ACP [cytoplasm] + NADP [cytoplasm]. (3R)-3-Hydroxytetradecanoyl-[acyl-carrier-protein]:NADP+ oxidoreductase (reversible), encoded by SAMN02745208_00448.
- (3R)-3-Hydroxytetradecanoyl-ACP [cytoplasm] + NADP [cytoplasm] + 0.0226622 prot-A0A8B4BTS2 [unknownCompartment3] -> 3-Oxotetradecanoyl-ACP [cytoplasm] + H+ [cytoplasm] + NADPH [cytoplasm]. (3R)-3-Hydroxytetradecanoyl-[acyl-carrier-protein]:NADP+ oxidoreductase, encoded by SAMN02745208_00448.
- (3R)-3-Hydroxytetradecanoyl-ACP [cytoplasm] + 0.0897635 prot-A0A8B4BUY0 [unknownCompartment3] -> H2O [cytoplasm] + trans-Tetradec-2-enoyl-ACP [cytoplasm]. (3R)-3-Hydroxypalmitoyl-[acyl-carrier-protein] hydro-lyase, encoded by SAMN02745208_02022.
- H+ [cytoplasm] + NADH [cytoplasm] + trans-Tetradec-2-enoyl-ACP [cytoplasm] + 0.0604924 prot-A0A8B4BSM3 [unknownCompartment3] -> NAD [cytoplasm] + Tetradecanoyl-ACP [cytoplasm]. tetradecanoyl-[acp]:NAD+ trans-2-oxidoreductase (reversible), encoded by SAMN02745208_00847.
- NAD [cytoplasm] + Tetradecanoyl-ACP [cytoplasm] + 0.0604924 prot-A0A8B4BSM3 [unknownCompartment3] -> H+ [cytoplasm] + NADH [cytoplasm] + trans-Tetradec-2-enoyl-ACP [cytoplasm]. tetradecanoyl-[acp]:NAD+ trans-2-oxidoreductase, encoded by SAMN02745208_00847.
- Malonyl-ACP [cytoplasm] + Tetradecanoyl-ACP [cytoplasm] + 417.529 prot-A0A8B4BZY5 [unknownCompartment3] -> 3-Oxohexadecanoyl-ACP [cytoplasm] + ACP [cytoplasm] + CO2 [cytoplasm]. Tetradecanoyl-[acyl-carrier protein]:malonyl-[acyl-carrier-protein] C-acyltransferase (decarboxylating), encoded by SAMN02745208_03068.
- 3-Oxohexadecanoyl-ACP [cytoplasm] + H+ [cytoplasm] + NADPH [cytoplasm] + 0.0210924 prot-A0A8B4BUJ7 [unknownCompartment3] -> (3R)-3-Hydroxypalmitoyl-ACP [cytoplasm] + NADP [cytoplasm]. (3R)-3-Hydroxypalmitoyl-[acyl-carrier-protein]:NADP+ oxidoreductase (reversible), encoded by SAMN02745208_01890.
- (3R)-3-Hydroxypalmitoyl-ACP [cytoplasm] + NADP [cytoplasm] + 0.0210924 prot-A0A8B4BUJ7 [unknownCompartment3] -> 3-Oxohexadecanoyl-ACP [cytoplasm] + H+ [cytoplasm] + NADPH [cytoplasm]. (3R)-3-Hydroxypalmitoyl-[acyl-carrier-protein]:NADP+ oxidoreductase, encoded by SAMN02745208_01890.
- 3-Oxohexadecanoyl-ACP [cytoplasm] + H+ [cytoplasm] + NADPH [cytoplasm] + 0.0206927 prot-A0A8B4BQ30 [unknownCompartment3] -> (3R)-3-Hydroxypalmitoyl-ACP [cytoplasm] + NADP [cytoplasm]. (3R)-3-Hydroxypalmitoyl-[acyl-carrier-protein]:NADP+ oxidoreductase (reversible), encoded by SAMN02745208_00064.
- (3R)-3-Hydroxypalmitoyl-ACP [cytoplasm] + NADP [cytoplasm] + 0.0206927 prot-A0A8B4BQ30 [unknownCompartment3] -> 3-Oxohexadecanoyl-ACP [cytoplasm] + H+ [cytoplasm] + NADPH [cytoplasm]. (3R)-3-Hydroxypalmitoyl-[acyl-carrier-protein]:NADP+ oxidoreductase, encoded by SAMN02745208_00064.
- 3-Oxohexadecanoyl-ACP [cytoplasm] + H+ [cytoplasm] + NADPH [cytoplasm] + 0.0218491 prot-A0A8B4BW44 [unknownCompartment3] -> (3R)-3-Hydroxypalmitoyl-ACP [cytoplasm] + NADP [cytoplasm]. (3R)-3-Hydroxypalmitoyl-[acyl-carrier-protein]:NADP+ oxidoreductase (reversible), encoded by SAMN02745208_02251.
- (3R)-3-Hydroxypalmitoyl-ACP [cytoplasm] + NADP [cytoplasm] + 0.0218491 prot-A0A8B4BW44 [unknownCompartment3] -> 3-Oxohexadecanoyl-ACP [cytoplasm] + H+ [cytoplasm] + NADPH [cytoplasm]. (3R)-3-Hydroxypalmitoyl-[acyl-carrier-protein]:NADP+ oxidoreductase, encoded by SAMN02745208_02251.
- 3-Oxohexadecanoyl-ACP [cytoplasm] + H+ [cytoplasm] + NADPH [cytoplasm] + 0.0221634 prot-A0A8B4C137 [unknownCompartment3] -> (3R)-3-Hydroxypalmitoyl-ACP [cytoplasm] + NADP [cytoplasm]. (3R)-3-Hydroxypalmitoyl-[acyl-carrier-protein]:NADP+ oxidoreductase (reversible), encoded by SAMN02745208_02970.
- (3R)-3-Hydroxypalmitoyl-ACP [cytoplasm] + NADP [cytoplasm] + 0.0221634 prot-A0A8B4C137 [unknownCompartment3] -> 3-Oxohexadecanoyl-ACP [cytoplasm] + H+ [cytoplasm] + NADPH [cytoplasm]. (3R)-3-Hydroxypalmitoyl-[acyl-carrier-protein]:NADP+ oxidoreductase, encoded by SAMN02745208_02970.
- 3-Oxohexadecanoyl-ACP [cytoplasm] + H+ [cytoplasm] + NADPH [cytoplasm] + 0.0226622 prot-A0A8B4BTS2 [unknownCompartment3] -> (3R)-3-Hydroxypalmitoyl-ACP [cytoplasm] + NADP [cytoplasm]. (3R)-3-Hydroxypalmitoyl-[acyl-carrier-protein]:NADP+ oxidoreductase (reversible), encoded by SAMN02745208_00448.
- (3R)-3-Hydroxypalmitoyl-ACP [cytoplasm] + NADP [cytoplasm] + 0.0226622 prot-A0A8B4BTS2 [unknownCompartment3] -> 3-Oxohexadecanoyl-ACP [cytoplasm] + H+ [cytoplasm] + NADPH [cytoplasm]. (3R)-3-Hydroxypalmitoyl-[acyl-carrier-protein]:NADP+ oxidoreductase, encoded by SAMN02745208_00448.
- (3R)-3-Hydroxypalmitoyl-ACP [cytoplasm] + 0.0897635 prot-A0A8B4BUY0 [unknownCompartment3] -> H2O [cytoplasm] + trans-Hexadec-2-enoyl-ACP [cytoplasm]. (3R)-3-hydroxypalmitoyl-[acyl-carrier-protein] hydro-lyase, encoded by SAMN02745208_02022.
- H+ [cytoplasm] + NADH [cytoplasm] + trans-Hexadec-2-enoyl-ACP [cytoplasm] + 0.0604924 prot-A0A8B4BSM3 [unknownCompartment3] -> Hexadecanoyl-ACP [cytoplasm] + NAD [cytoplasm]. hexadecanoyl-[acp]:NAD+ trans-2-oxidoreductase (reversible), encoded by SAMN02745208_00847.
- Hexadecanoyl-ACP [cytoplasm] + NAD [cytoplasm] + 0.0604924 prot-A0A8B4BSM3 [unknownCompartment3] -> H+ [cytoplasm] + NADH [cytoplasm] + trans-Hexadec-2-enoyl-ACP [cytoplasm]. hexadecanoyl-[acp]:NAD+ trans-2-oxidoreductase, encoded by SAMN02745208_00847.
- Hexadecanoyl-ACP [cytoplasm] + Malonyl-ACP [cytoplasm] + 417.529 prot-A0A8B4BZY5 [unknownCompartment3] -> 3-Oxostearoyl-ACP [cytoplasm] + ACP [cytoplasm] + CO2 [cytoplasm]. R0177, encoded by SAMN02745208_03068.
- 3-Oxostearoyl-ACP [cytoplasm] + H+ [cytoplasm] + NADPH [cytoplasm] + 0.0210924 prot-A0A8B4BUJ7 [unknownCompartment3] -> (R)-3-Hydroxyoctadecanoyl-ACP [cytoplasm] + NADP [cytoplasm]. R0178, encoded by SAMN02745208_01890.
- (R)-3-Hydroxyoctadecanoyl-ACP [cytoplasm] + NADP [cytoplasm] + 0.0210924 prot-A0A8B4BUJ7 [unknownCompartment3] -> 3-Oxostearoyl-ACP [cytoplasm] + H+ [cytoplasm] + NADPH [cytoplasm]. R0178 (reversible), encoded by SAMN02745208_01890.
- 3-Oxostearoyl-ACP [cytoplasm] + H+ [cytoplasm] + NADPH [cytoplasm] + 0.0206927 prot-A0A8B4BQ30 [unknownCompartment3] -> (R)-3-Hydroxyoctadecanoyl-ACP [cytoplasm] + NADP [cytoplasm]. R0178, encoded by SAMN02745208_00064.
- (R)-3-Hydroxyoctadecanoyl-ACP [cytoplasm] + NADP [cytoplasm] + 0.0206927 prot-A0A8B4BQ30 [unknownCompartment3] -> 3-Oxostearoyl-ACP [cytoplasm] + H+ [cytoplasm] + NADPH [cytoplasm]. R0178 (reversible), encoded by SAMN02745208_00064.
- 3-Oxostearoyl-ACP [cytoplasm] + H+ [cytoplasm] + NADPH [cytoplasm] + 0.0218491 prot-A0A8B4BW44 [unknownCompartment3] -> (R)-3-Hydroxyoctadecanoyl-ACP [cytoplasm] + NADP [cytoplasm]. R0178, encoded by SAMN02745208_02251.
- (R)-3-Hydroxyoctadecanoyl-ACP [cytoplasm] + NADP [cytoplasm] + 0.0218491 prot-A0A8B4BW44 [unknownCompartment3] -> 3-Oxostearoyl-ACP [cytoplasm] + H+ [cytoplasm] + NADPH [cytoplasm]. R0178 (reversible), encoded by SAMN02745208_02251.
- 3-Oxostearoyl-ACP [cytoplasm] + H+ [cytoplasm] + NADPH [cytoplasm] + 0.0221634 prot-A0A8B4C137 [unknownCompartment3] -> (R)-3-Hydroxyoctadecanoyl-ACP [cytoplasm] + NADP [cytoplasm]. R0178, encoded by SAMN02745208_02970.
- (R)-3-Hydroxyoctadecanoyl-ACP [cytoplasm] + NADP [cytoplasm] + 0.0221634 prot-A0A8B4C137 [unknownCompartment3] -> 3-Oxostearoyl-ACP [cytoplasm] + H+ [cytoplasm] + NADPH [cytoplasm]. R0178 (reversible), encoded by SAMN02745208_02970.
- 3-Oxostearoyl-ACP [cytoplasm] + H+ [cytoplasm] + NADPH [cytoplasm] + 0.0226622 prot-A0A8B4BTS2 [unknownCompartment3] -> (R)-3-Hydroxyoctadecanoyl-ACP [cytoplasm] + NADP [cytoplasm]. R0178, encoded by SAMN02745208_00448.
- (R)-3-Hydroxyoctadecanoyl-ACP [cytoplasm] + NADP [cytoplasm] + 0.0226622 prot-A0A8B4BTS2 [unknownCompartment3] -> 3-Oxostearoyl-ACP [cytoplasm] + H+ [cytoplasm] + NADPH [cytoplasm]. R0178 (reversible), encoded by SAMN02745208_00448.
- (R)-3-Hydroxyoctadecanoyl-ACP [cytoplasm] + 0.0897635 prot-A0A8B4BUY0 [unknownCompartment3] -> (2E)-Octadecenoyl-ACP [cytoplasm] + H2O [cytoplasm]. R0179, encoded by SAMN02745208_02022.
- (2E)-Octadecenoyl-ACP [cytoplasm] + H+ [cytoplasm] + NADH [cytoplasm] + 0.0604924 prot-A0A8B4BSM3 [unknownCompartment3] -> NAD [cytoplasm] + Octadecanoyl-ACP [cytoplasm]. octadecanoyl-[acp]:NAD+ trans-2-oxidoreductase, encoded by SAMN02745208_00847.
- NAD [cytoplasm] + Octadecanoyl-ACP [cytoplasm] + 0.0604924 prot-A0A8B4BSM3 [unknownCompartment3] -> (2E)-Octadecenoyl-ACP [cytoplasm] + H+ [cytoplasm] + NADH [cytoplasm]. octadecanoyl-[acp]:NAD+ trans-2-oxidoreductase (reversible), encoded by SAMN02745208_00847.
- 0.57 (2E)-Octadecenoyl-ACP [cytoplasm] + Glycerol-3-phosphate [cytoplasm] + 0.321 Hexadecanoyl-ACP [cytoplasm] + 0.0116 Octadecanoyl-ACP [cytoplasm] + 0.0974 Tetradecanoyl-ACP [cytoplasm] + 66.8815 prot-A0A8B4BQF3 [unknownCompartment3] -> 1-Acyl-sn-glycerol-3-phosphate [cytoplasm] + ACP [cytoplasm]. acyl-ACP:sn-glycerol-3-phosphate 1-O-acyltransferase, encoded by SAMN02745208_00267.
- 1-Acyl-sn-glycerol-3-phosphate [cytoplasm] + 2-3-Dehydroacyl-CoA [cytoplasm] + 0.127354 prot-A0A8B4BQF3 [unknownCompartment3] -> CoA [cytoplasm] + Phosphatidate [cytoplasm]. 2,3-Dehydroacyl-CoA:1-acyl-sn-glycerol-3-phosphate 2-O-acyltransferase, encoded by SAMN02745208_00267.
- 1.14 (2E)-Octadecenoyl-ACP [cytoplasm] + 1-Acyl-sn-glycerol-3-phosphate [cytoplasm] + 0.642 Hexadecanoyl-ACP [cytoplasm] + 0.0232 Octadecanoyl-ACP [cytoplasm] + 0.1948 Tetradecanoyl-ACP [cytoplasm] + 0.127354 prot-A0A8B4BQF3 [unknownCompartment3] -> 2 ACP [cytoplasm] + Phosphatidate [cytoplasm]. acyl-ACP:1-acyl-sn-glycerol-3-phosphate 2-O-acyltransferase, encoded by SAMN02745208_00267.
- 3-Oxooctanoyl-ACP [cytoplasm] + ACP [cytoplasm] + CO2 [cytoplasm] + 0.0221184 prot-A0A8B4BXH0 [unknownCompartment3] -> Hexanoyl-ACP [cytoplasm] + Malonyl-ACP [cytoplasm]. hexanoyl-[acyl-carrier protein]:malonyl-[acyl-carrier-protein] C-acyltransferase (decarboxylating) (reversible), encoded by SAMN02745208_02726.
- Hexanoyl-ACP [cytoplasm] + Malonyl-ACP [cytoplasm] + 420.249 prot-A0A8B4BXH0 [unknownCompartment3] -> 3-Oxooctanoyl-ACP [cytoplasm] + ACP [cytoplasm] + CO2 [cytoplasm]. hexanoyl-[acyl-carrier protein]:malonyl-[acyl-carrier-protein] C-acyltransferase (decarboxylating), encoded by SAMN02745208_02726.
- Hexanoyl-ACP [cytoplasm] + Malonyl-ACP [cytoplasm] + 25.7624 prot-A0A8B4BZY5 [unknownCompartment3] -> 3-Oxooctanoyl-ACP [cytoplasm] + ACP [cytoplasm] + CO2 [cytoplasm]. hexanoyl-[acyl-carrier protein]:malonyl-[acyl-carrier-protein] C-acyltransferase (decarboxylating), encoded by SAMN02745208_03068.
- Hexanoyl-ACP [cytoplasm] + Malonyl-ACP [cytoplasm] + 25.9303 prot-A0A8B4BXH0 [unknownCompartment3] -> 3-Oxooctanoyl-ACP [cytoplasm] + ACP [cytoplasm] + CO2 [cytoplasm]. hexanoyl-[acyl-carrier protein]:malonyl-[acyl-carrier-protein] C-acyltransferase (decarboxylating), encoded by SAMN02745208_02726.
- Dodecanoyl-ACP [cytoplasm] + Malonyl-ACP [cytoplasm] + 420.249 prot-A0A8B4BXH0 [unknownCompartment3] -> 3-Oxotetradecanoyl-ACP [cytoplasm] + ACP [cytoplasm] + CO2 [cytoplasm]. dodecanoyl-[acyl-carrier-protein]:malonyl-[acyl-carrier-protein] C-acyltransferase (decarboxylating), encoded by SAMN02745208_02726.
- Butyryl-ACP [cytoplasm] + Malonyl-ACP [cytoplasm] + 41.7529 prot-A0A8B4BZY5 [unknownCompartment3] -> 3-Oxohexanoyl-ACP [cytoplasm] + ACP [cytoplasm] + CO2 [cytoplasm]. butyryl-[acyl-carrier protein]:malonyl-[acyl-carrier-protein] C-acyltransferase (decarboxylating), encoded by SAMN02745208_03068.
- 3-Oxohexanoyl-ACP [cytoplasm] + H+ [cytoplasm] + NADPH [cytoplasm] + 0.0210924 prot-A0A8B4BUJ7 [unknownCompartment3] -> D-3-Hydroxyhexanoyl-ACP [cytoplasm] + NADP [cytoplasm]. (3R)-3-Hydroxyhexanoyl-[acyl-carrier-protein]:NADP+ oxidoreductase (reversible), encoded by SAMN02745208_01890.
- D-3-Hydroxyhexanoyl-ACP [cytoplasm] + NADP [cytoplasm] + 0.0210924 prot-A0A8B4BUJ7 [unknownCompartment3] -> 3-Oxohexanoyl-ACP [cytoplasm] + H+ [cytoplasm] + NADPH [cytoplasm]. (3R)-3-Hydroxyhexanoyl-[acyl-carrier-protein]:NADP+ oxidoreductase, encoded by SAMN02745208_01890.
- 3-Oxohexanoyl-ACP [cytoplasm] + H+ [cytoplasm] + NADPH [cytoplasm] + 0.0206927 prot-A0A8B4BQ30 [unknownCompartment3] -> D-3-Hydroxyhexanoyl-ACP [cytoplasm] + NADP [cytoplasm]. (3R)-3-Hydroxyhexanoyl-[acyl-carrier-protein]:NADP+ oxidoreductase (reversible), encoded by SAMN02745208_00064.
- D-3-Hydroxyhexanoyl-ACP [cytoplasm] + NADP [cytoplasm] + 0.0206927 prot-A0A8B4BQ30 [unknownCompartment3] -> 3-Oxohexanoyl-ACP [cytoplasm] + H+ [cytoplasm] + NADPH [cytoplasm]. (3R)-3-Hydroxyhexanoyl-[acyl-carrier-protein]:NADP+ oxidoreductase, encoded by SAMN02745208_00064.
- 3-Oxohexanoyl-ACP [cytoplasm] + H+ [cytoplasm] + NADPH [cytoplasm] + 0.0218491 prot-A0A8B4BW44 [unknownCompartment3] -> D-3-Hydroxyhexanoyl-ACP [cytoplasm] + NADP [cytoplasm]. (3R)-3-Hydroxyhexanoyl-[acyl-carrier-protein]:NADP+ oxidoreductase (reversible), encoded by SAMN02745208_02251.
- D-3-Hydroxyhexanoyl-ACP [cytoplasm] + NADP [cytoplasm] + 0.0218491 prot-A0A8B4BW44 [unknownCompartment3] -> 3-Oxohexanoyl-ACP [cytoplasm] + H+ [cytoplasm] + NADPH [cytoplasm]. (3R)-3-Hydroxyhexanoyl-[acyl-carrier-protein]:NADP+ oxidoreductase, encoded by SAMN02745208_02251.
- 3-Oxohexanoyl-ACP [cytoplasm] + H+ [cytoplasm] + NADPH [cytoplasm] + 0.0221634 prot-A0A8B4C137 [unknownCompartment3] -> D-3-Hydroxyhexanoyl-ACP [cytoplasm] + NADP [cytoplasm]. (3R)-3-Hydroxyhexanoyl-[acyl-carrier-protein]:NADP+ oxidoreductase (reversible), encoded by SAMN02745208_02970.
- D-3-Hydroxyhexanoyl-ACP [cytoplasm] + NADP [cytoplasm] + 0.0221634 prot-A0A8B4C137 [unknownCompartment3] -> 3-Oxohexanoyl-ACP [cytoplasm] + H+ [cytoplasm] + NADPH [cytoplasm]. (3R)-3-Hydroxyhexanoyl-[acyl-carrier-protein]:NADP+ oxidoreductase, encoded by SAMN02745208_02970.
- 3-Oxohexanoyl-ACP [cytoplasm] + H+ [cytoplasm] + NADPH [cytoplasm] + 0.0226622 prot-A0A8B4BTS2 [unknownCompartment3] -> D-3-Hydroxyhexanoyl-ACP [cytoplasm] + NADP [cytoplasm]. (3R)-3-Hydroxyhexanoyl-[acyl-carrier-protein]:NADP+ oxidoreductase (reversible), encoded by SAMN02745208_00448.
- D-3-Hydroxyhexanoyl-ACP [cytoplasm] + NADP [cytoplasm] + 0.0226622 prot-A0A8B4BTS2 [unknownCompartment3] -> 3-Oxohexanoyl-ACP [cytoplasm] + H+ [cytoplasm] + NADPH [cytoplasm]. (3R)-3-Hydroxyhexanoyl-[acyl-carrier-protein]:NADP+ oxidoreductase, encoded by SAMN02745208_00448.
- D-3-Hydroxyhexanoyl-ACP [cytoplasm] + 0.0897635 prot-A0A8B4BUY0 [unknownCompartment3] -> H2O [cytoplasm] + trans-Hex-2-enoyl-ACP [cytoplasm]. (3R)-3-Hydroxybutanoyl-[acyl-carrier-protein] hydro-lyase, encoded by SAMN02745208_02022.
- Butyryl-ACP [cytoplasm] + Malonyl-ACP [cytoplasm] + 420.249 prot-A0A8B4BXH0 [unknownCompartment3] -> 3-Oxohexanoyl-ACP [cytoplasm] + ACP [cytoplasm] + CO2 [cytoplasm]. butyryl-[acyl-carrier protein]:malonyl-[acyl-carrier-protein] C-acyltransferase (decarboxylating), encoded by SAMN02745208_02726.
- Malonyl-ACP [cytoplasm] + Octanoyl-ACP [cytoplasm] + 420.249 prot-A0A8B4BXH0 [unknownCompartment3] -> 3-Oxodecanoyl-ACP [cytoplasm] + ACP [cytoplasm] + CO2 [cytoplasm]. Octanoyl-[acyl-carrier protein]:malonyl-[acyl-carrier-protein] C-acyltransferase (decarboxylating), encoded by SAMN02745208_02726.
- Decanoyl-ACP [cytoplasm] + Malonyl-ACP [cytoplasm] + 420.249 prot-A0A8B4BXH0 [unknownCompartment3] -> 3-Oxododecanoyl-ACP [cytoplasm] + ACP [cytoplasm] + CO2 [cytoplasm]. Decanoyl-[acyl-carrier protein]:malonyl-[acyl-carrier-protein] C-acyltransferase (decarboxylating), encoded by SAMN02745208_02726.
- Malonyl-ACP [cytoplasm] + Tetradecanoyl-ACP [cytoplasm] + 420.249 prot-A0A8B4BXH0 [unknownCompartment3] -> 3-Oxohexadecanoyl-ACP [cytoplasm] + ACP [cytoplasm] + CO2 [cytoplasm]. Tetradecanoyl-[acyl-carrier protein]:malonyl-[acyl-carrier-protein] C-acyltransferase (decarboxylating), encoded by SAMN02745208_02726.
- Hexadecanoyl-ACP [cytoplasm] + Malonyl-ACP [cytoplasm] + 420.249 prot-A0A8B4BXH0 [unknownCompartment3] -> 3-Oxostearoyl-ACP [cytoplasm] + ACP [cytoplasm] + CO2 [cytoplasm]. R0177, encoded by SAMN02745208_02726.
- Acetyl-CoA [cytoplasm] + Malonyl-ACP [cytoplasm] + 2.1447 prot-A0A8B4BWV6 [unknownCompartment3] -> Acetoacetyl-ACP [cytoplasm] + CO2 [cytoplasm] + CoA [cytoplasm]. acetyl-CoA:malonyl-[acyl-carrier protein] C-acetyltransferase (decarboxylating), encoded by SAMN02745208_02725.
- Acetoacetyl-ACP [cytoplasm] + H+ [cytoplasm] + NADPH [cytoplasm] + 0.0210924 prot-A0A8B4BUJ7 [unknownCompartment3] -> (3R)-3-Hydroxybutanoyl-ACP [cytoplasm] + NADP [cytoplasm]. (3R)-3-Hydroxybutanoyl-[acyl-carrier protein]:NADP+ oxidoreductase (reversible), encoded by SAMN02745208_01890.
- (3R)-3-Hydroxybutanoyl-ACP [cytoplasm] + 0.0897635 prot-A0A8B4BUY0 [unknownCompartment3] -> But-2-enoyl-ACP [cytoplasm] + H2O [cytoplasm]. (3R)-3-Hydroxybutanoyl-[acyl-carrier-protein] hydro-lyase, encoded by SAMN02745208_02022.
- But-2-enoyl-ACP [cytoplasm] + H+ [cytoplasm] + NADH [cytoplasm] + 0.0864272 prot-A0A8B4BSM3 [unknownCompartment3] -> Butyryl-ACP [cytoplasm] + NAD [cytoplasm]. butyryl-[acp]:NAD+ trans-2-oxidoreductase (reversible), encoded by SAMN02745208_00847.
- Butyryl-ACP [cytoplasm] + NAD [cytoplasm] + 0.0864272 prot-A0A8B4BSM3 [unknownCompartment3] -> But-2-enoyl-ACP [cytoplasm] + H+ [cytoplasm] + NADH [cytoplasm]. butyryl-[acp]:NAD+ trans-2-oxidoreductase, encoded by SAMN02745208_00847.
- (3R)-3-Hydroxybutanoyl-ACP [cytoplasm] + NADP [cytoplasm] + 0.0210924 prot-A0A8B4BUJ7 [unknownCompartment3] -> Acetoacetyl-ACP [cytoplasm] + H+ [cytoplasm] + NADPH [cytoplasm]. (3R)-3-Hydroxybutanoyl-[acyl-carrier protein]:NADP+ oxidoreductase, encoded by SAMN02745208_01890.
- Acetoacetyl-ACP [cytoplasm] + H+ [cytoplasm] + NADPH [cytoplasm] + 0.0206927 prot-A0A8B4BQ30 [unknownCompartment3] -> (3R)-3-Hydroxybutanoyl-ACP [cytoplasm] + NADP [cytoplasm]. (3R)-3-Hydroxybutanoyl-[acyl-carrier protein]:NADP+ oxidoreductase (reversible), encoded by SAMN02745208_00064.
- (3R)-3-Hydroxybutanoyl-ACP [cytoplasm] + NADP [cytoplasm] + 0.0206927 prot-A0A8B4BQ30 [unknownCompartment3] -> Acetoacetyl-ACP [cytoplasm] + H+ [cytoplasm] + NADPH [cytoplasm]. (3R)-3-Hydroxybutanoyl-[acyl-carrier protein]:NADP+ oxidoreductase, encoded by SAMN02745208_00064.
- Acetoacetyl-ACP [cytoplasm] + H+ [cytoplasm] + NADPH [cytoplasm] + 0.0218491 prot-A0A8B4BW44 [unknownCompartment3] -> (3R)-3-Hydroxybutanoyl-ACP [cytoplasm] + NADP [cytoplasm]. (3R)-3-Hydroxybutanoyl-[acyl-carrier protein]:NADP+ oxidoreductase (reversible), encoded by SAMN02745208_02251.
- (3R)-3-Hydroxybutanoyl-ACP [cytoplasm] + NADP [cytoplasm] + 0.0218491 prot-A0A8B4BW44 [unknownCompartment3] -> Acetoacetyl-ACP [cytoplasm] + H+ [cytoplasm] + NADPH [cytoplasm]. (3R)-3-Hydroxybutanoyl-[acyl-carrier protein]:NADP+ oxidoreductase, encoded by SAMN02745208_02251.
- Acetoacetyl-ACP [cytoplasm] + H+ [cytoplasm] + NADPH [cytoplasm] + 0.0221634 prot-A0A8B4C137 [unknownCompartment3] -> (3R)-3-Hydroxybutanoyl-ACP [cytoplasm] + NADP [cytoplasm]. (3R)-3-Hydroxybutanoyl-[acyl-carrier protein]:NADP+ oxidoreductase (reversible), encoded by SAMN02745208_02970.
- (3R)-3-Hydroxybutanoyl-ACP [cytoplasm] + NADP [cytoplasm] + 0.0221634 prot-A0A8B4C137 [unknownCompartment3] -> Acetoacetyl-ACP [cytoplasm] + H+ [cytoplasm] + NADPH [cytoplasm]. (3R)-3-Hydroxybutanoyl-[acyl-carrier protein]:NADP+ oxidoreductase, encoded by SAMN02745208_02970.
- Acetoacetyl-ACP [cytoplasm] + H+ [cytoplasm] + NADPH [cytoplasm] + 0.0226622 prot-A0A8B4BTS2 [unknownCompartment3] -> (3R)-3-Hydroxybutanoyl-ACP [cytoplasm] + NADP [cytoplasm]. (3R)-3-Hydroxybutanoyl-[acyl-carrier protein]:NADP+ oxidoreductase (reversible), encoded by SAMN02745208_00448.
- (3R)-3-Hydroxybutanoyl-ACP [cytoplasm] + NADP [cytoplasm] + 0.0226622 prot-A0A8B4BTS2 [unknownCompartment3] -> Acetoacetyl-ACP [cytoplasm] + H+ [cytoplasm] + NADPH [cytoplasm]. (3R)-3-Hydroxybutanoyl-[acyl-carrier protein]:NADP+ oxidoreductase, encoded by SAMN02745208_00448.
- Malonyl-ACP [cytoplasm] + Malonyl-ACP-methyl-ester [cytoplasm] + 417.529 prot-A0A8B4BZY5 [unknownCompartment3] -> 3-Ketoglutaryl-ACP-methyl-ester [cytoplasm] + ACP [cytoplasm] + CO2 [cytoplasm]. malonyl-[acyl-carrier protein]-methyl-ester:malonyl-[acyl-carrier protein]  C-acyltransferase, encoded by SAMN02745208_03068.
- 3-Ketoglutaryl-ACP-methyl-ester [cytoplasm] + H+ [cytoplasm] + NADPH [cytoplasm] + 0.0210924 prot-A0A8B4BUJ7 [unknownCompartment3] -> 3-Hydroxyglutaryl-ACP-methyl-ester [cytoplasm] + NADP [cytoplasm]. 3-hydroxyglutaryl-[acp]-methyl-ester:NADP+ oxidoreductase, encoded by SAMN02745208_01890.
- 3-Hydroxyglutaryl-ACP-methyl-ester [cytoplasm] + NADP [cytoplasm] + 0.0210924 prot-A0A8B4BUJ7 [unknownCompartment3] -> 3-Ketoglutaryl-ACP-methyl-ester [cytoplasm] + H+ [cytoplasm] + NADPH [cytoplasm]. 3-hydroxyglutaryl-[acp]-methyl-ester:NADP+ oxidoreductase  (reversible), encoded by SAMN02745208_01890.
- 3-Ketoglutaryl-ACP-methyl-ester [cytoplasm] + H+ [cytoplasm] + NADPH [cytoplasm] + 0.0206927 prot-A0A8B4BQ30 [unknownCompartment3] -> 3-Hydroxyglutaryl-ACP-methyl-ester [cytoplasm] + NADP [cytoplasm]. 3-hydroxyglutaryl-[acp]-methyl-ester:NADP+ oxidoreductase, encoded by SAMN02745208_00064.
- 3-Hydroxyglutaryl-ACP-methyl-ester [cytoplasm] + NADP [cytoplasm] + 0.0206927 prot-A0A8B4BQ30 [unknownCompartment3] -> 3-Ketoglutaryl-ACP-methyl-ester [cytoplasm] + H+ [cytoplasm] + NADPH [cytoplasm]. 3-hydroxyglutaryl-[acp]-methyl-ester:NADP+ oxidoreductase  (reversible), encoded by SAMN02745208_00064.
- 3-Ketoglutaryl-ACP-methyl-ester [cytoplasm] + H+ [cytoplasm] + NADPH [cytoplasm] + 0.0218491 prot-A0A8B4BW44 [unknownCompartment3] -> 3-Hydroxyglutaryl-ACP-methyl-ester [cytoplasm] + NADP [cytoplasm]. 3-hydroxyglutaryl-[acp]-methyl-ester:NADP+ oxidoreductase, encoded by SAMN02745208_02251.
- 3-Hydroxyglutaryl-ACP-methyl-ester [cytoplasm] + NADP [cytoplasm] + 0.0218491 prot-A0A8B4BW44 [unknownCompartment3] -> 3-Ketoglutaryl-ACP-methyl-ester [cytoplasm] + H+ [cytoplasm] + NADPH [cytoplasm]. 3-hydroxyglutaryl-[acp]-methyl-ester:NADP+ oxidoreductase  (reversible), encoded by SAMN02745208_02251.
- 3-Ketoglutaryl-ACP-methyl-ester [cytoplasm] + H+ [cytoplasm] + NADPH [cytoplasm] + 0.0221634 prot-A0A8B4C137 [unknownCompartment3] -> 3-Hydroxyglutaryl-ACP-methyl-ester [cytoplasm] + NADP [cytoplasm]. 3-hydroxyglutaryl-[acp]-methyl-ester:NADP+ oxidoreductase, encoded by SAMN02745208_02970.
- 3-Hydroxyglutaryl-ACP-methyl-ester [cytoplasm] + NADP [cytoplasm] + 0.0221634 prot-A0A8B4C137 [unknownCompartment3] -> 3-Ketoglutaryl-ACP-methyl-ester [cytoplasm] + H+ [cytoplasm] + NADPH [cytoplasm]. 3-hydroxyglutaryl-[acp]-methyl-ester:NADP+ oxidoreductase  (reversible), encoded by SAMN02745208_02970.
- 3-Ketoglutaryl-ACP-methyl-ester [cytoplasm] + H+ [cytoplasm] + NADPH [cytoplasm] + 0.0226622 prot-A0A8B4BTS2 [unknownCompartment3] -> 3-Hydroxyglutaryl-ACP-methyl-ester [cytoplasm] + NADP [cytoplasm]. 3-hydroxyglutaryl-[acp]-methyl-ester:NADP+ oxidoreductase, encoded by SAMN02745208_00448.
- 3-Hydroxyglutaryl-ACP-methyl-ester [cytoplasm] + NADP [cytoplasm] + 0.0226622 prot-A0A8B4BTS2 [unknownCompartment3] -> 3-Ketoglutaryl-ACP-methyl-ester [cytoplasm] + H+ [cytoplasm] + NADPH [cytoplasm]. 3-hydroxyglutaryl-[acp]-methyl-ester:NADP+ oxidoreductase  (reversible), encoded by SAMN02745208_00448.
- 3-Hydroxyglutaryl-ACP-methyl-ester [cytoplasm] + 0.0897635 prot-A0A8B4BUY0 [unknownCompartment3] -> Enoylglutaryl-ACP-methyl-ester [cytoplasm] + H2O [cytoplasm]. 3-hydroxyglutaryl-[acp]-methyl-ester hydro-lyase, encoded by SAMN02745208_02022.
- Enoylglutaryl-ACP-methyl-ester [cytoplasm] + H2O [cytoplasm] + 0.0897635 prot-A0A8B4BUY0 [unknownCompartment3] -> 3-Hydroxyglutaryl-ACP-methyl-ester [cytoplasm]. 3-hydroxyglutaryl-[acp]-methyl-ester hydro-lyase (reversible), encoded by SAMN02745208_02022.
- Enoylglutaryl-ACP-methyl-ester [cytoplasm] + H+ [cytoplasm] + NADPH [cytoplasm] + 0.0604924 prot-A0A8B4BSM3 [unknownCompartment3] -> Glutaryl-ACP-methyl-ester [cytoplasm] + NADP [cytoplasm]. glutaryl-[acp]-methyl-ester:NADP+ oxidoreductase, encoded by SAMN02745208_00847.
- Glutaryl-ACP-methyl-ester [cytoplasm] + NADP [cytoplasm] + 0.0604924 prot-A0A8B4BSM3 [unknownCompartment3] -> Enoylglutaryl-ACP-methyl-ester [cytoplasm] + H+ [cytoplasm] + NADPH [cytoplasm]. glutaryl-[acp]-methyl-ester:NADP+ oxidoreductase (reversible), encoded by SAMN02745208_00847.
- Glutaryl-ACP-methyl-ester [cytoplasm] + Malonyl-ACP [cytoplasm] + 417.529 prot-A0A8B4BZY5 [unknownCompartment3] -> 3-Ketopimeloyl-ACP-methyl-ester [cytoplasm] + ACP [cytoplasm] + CO2 [cytoplasm]. glutaryl-[acp]-methyl-ester:malonyl-[acyl-carrier protein] C-acyltransferase (decarboxylating), encoded by SAMN02745208_03068.
- 3-Ketopimeloyl-ACP-methyl-ester [cytoplasm] + H+ [cytoplasm] + NADPH [cytoplasm] + 0.0210924 prot-A0A8B4BUJ7 [unknownCompartment3] -> 3-Hydroxypimeloyl-ACP-methyl-ester [cytoplasm] + NADP [cytoplasm]. 3-hydroxypimeloyl-[acp]-methyl-ester:NADP+ oxidoreductase, encoded by SAMN02745208_01890.
- 3-Hydroxypimeloyl-ACP-methyl-ester [cytoplasm] + NADP [cytoplasm] + 0.0210924 prot-A0A8B4BUJ7 [unknownCompartment3] -> 3-Ketopimeloyl-ACP-methyl-ester [cytoplasm] + H+ [cytoplasm] + NADPH [cytoplasm]. 3-hydroxypimeloyl-[acp]-methyl-ester:NADP+ oxidoreductase  (reversible), encoded by SAMN02745208_01890.
- 3-Ketopimeloyl-ACP-methyl-ester [cytoplasm] + H+ [cytoplasm] + NADPH [cytoplasm] + 0.0206927 prot-A0A8B4BQ30 [unknownCompartment3] -> 3-Hydroxypimeloyl-ACP-methyl-ester [cytoplasm] + NADP [cytoplasm]. 3-hydroxypimeloyl-[acp]-methyl-ester:NADP+ oxidoreductase, encoded by SAMN02745208_00064.
- 3-Hydroxypimeloyl-ACP-methyl-ester [cytoplasm] + NADP [cytoplasm] + 0.0206927 prot-A0A8B4BQ30 [unknownCompartment3] -> 3-Ketopimeloyl-ACP-methyl-ester [cytoplasm] + H+ [cytoplasm] + NADPH [cytoplasm]. 3-hydroxypimeloyl-[acp]-methyl-ester:NADP+ oxidoreductase  (reversible), encoded by SAMN02745208_00064.
- 3-Ketopimeloyl-ACP-methyl-ester [cytoplasm] + H+ [cytoplasm] + NADPH [cytoplasm] + 0.0218491 prot-A0A8B4BW44 [unknownCompartment3] -> 3-Hydroxypimeloyl-ACP-methyl-ester [cytoplasm] + NADP [cytoplasm]. 3-hydroxypimeloyl-[acp]-methyl-ester:NADP+ oxidoreductase, encoded by SAMN02745208_02251.
- 3-Hydroxypimeloyl-ACP-methyl-ester [cytoplasm] + NADP [cytoplasm] + 0.0218491 prot-A0A8B4BW44 [unknownCompartment3] -> 3-Ketopimeloyl-ACP-methyl-ester [cytoplasm] + H+ [cytoplasm] + NADPH [cytoplasm]. 3-hydroxypimeloyl-[acp]-methyl-ester:NADP+ oxidoreductase  (reversible), encoded by SAMN02745208_02251.
- 3-Ketopimeloyl-ACP-methyl-ester [cytoplasm] + H+ [cytoplasm] + NADPH [cytoplasm] + 0.0221634 prot-A0A8B4C137 [unknownCompartment3] -> 3-Hydroxypimeloyl-ACP-methyl-ester [cytoplasm] + NADP [cytoplasm]. 3-hydroxypimeloyl-[acp]-methyl-ester:NADP+ oxidoreductase, encoded by SAMN02745208_02970.
- 3-Hydroxypimeloyl-ACP-methyl-ester [cytoplasm] + NADP [cytoplasm] + 0.0221634 prot-A0A8B4C137 [unknownCompartment3] -> 3-Ketopimeloyl-ACP-methyl-ester [cytoplasm] + H+ [cytoplasm] + NADPH [cytoplasm]. 3-hydroxypimeloyl-[acp]-methyl-ester:NADP+ oxidoreductase  (reversible), encoded by SAMN02745208_02970.
- 3-Ketopimeloyl-ACP-methyl-ester [cytoplasm] + H+ [cytoplasm] + NADPH [cytoplasm] + 0.0226622 prot-A0A8B4BTS2 [unknownCompartment3] -> 3-Hydroxypimeloyl-ACP-methyl-ester [cytoplasm] + NADP [cytoplasm]. 3-hydroxypimeloyl-[acp]-methyl-ester:NADP+ oxidoreductase, encoded by SAMN02745208_00448.
- 3-Hydroxypimeloyl-ACP-methyl-ester [cytoplasm] + NADP [cytoplasm] + 0.0226622 prot-A0A8B4BTS2 [unknownCompartment3] -> 3-Ketopimeloyl-ACP-methyl-ester [cytoplasm] + H+ [cytoplasm] + NADPH [cytoplasm]. 3-hydroxypimeloyl-[acp]-methyl-ester:NADP+ oxidoreductase  (reversible), encoded by SAMN02745208_00448.
- 3-Hydroxypimeloyl-ACP-methyl-ester [cytoplasm] + 0.0897635 prot-A0A8B4BUY0 [unknownCompartment3] -> Enoylpimeloyl-ACP-methyl-ester [cytoplasm] + H2O [cytoplasm]. 3-hydroxypimeloyl-[acp]-methyl-ester hydro-lyase, encoded by SAMN02745208_02022.
- Enoylpimeloyl-ACP-methyl-ester [cytoplasm] + H2O [cytoplasm] + 0.0897635 prot-A0A8B4BUY0 [unknownCompartment3] -> 3-Hydroxypimeloyl-ACP-methyl-ester [cytoplasm]. 3-hydroxypimeloyl-[acp]-methyl-ester hydro-lyase  (reversible), encoded by SAMN02745208_02022.
- Enoylpimeloyl-ACP-methyl-ester [cytoplasm] + H+ [cytoplasm] + NADPH [cytoplasm] + 0.0604924 prot-A0A8B4BSM3 [unknownCompartment3] -> NADP [cytoplasm] + Pimeloyl-ACP-methyl-ester [cytoplasm]. pimelyl-[acyl-carrier protein]-methyl-ester:NADP+ oxidoreductase, encoded by SAMN02745208_00847.
- NADP [cytoplasm] + Pimeloyl-ACP-methyl-ester [cytoplasm] + 0.0604924 prot-A0A8B4BSM3 [unknownCompartment3] -> Enoylpimeloyl-ACP-methyl-ester [cytoplasm] + H+ [cytoplasm] + NADPH [cytoplasm]. pimelyl-[acyl-carrier protein]-methyl-ester:NADP+ oxidoreductase (reversible), encoded by SAMN02745208_00847.
- Glutaryl-ACP-methyl-ester [cytoplasm] + Malonyl-ACP [cytoplasm] + 420.249 prot-A0A8B4BXH0 [unknownCompartment3] -> 3-Ketopimeloyl-ACP-methyl-ester [cytoplasm] + ACP [cytoplasm] + CO2 [cytoplasm]. glutaryl-[acp]-methyl-ester:malonyl-[acyl-carrier protein] C-acyltransferase (decarboxylating), encoded by SAMN02745208_02726.
- Malonyl-ACP [cytoplasm] + Malonyl-ACP-methyl-ester [cytoplasm] + 420.249 prot-A0A8B4BXH0 [unknownCompartment3] -> 3-Ketoglutaryl-ACP-methyl-ester [cytoplasm] + ACP [cytoplasm] + CO2 [cytoplasm]. malonyl-[acyl-carrier protein]-methyl-ester:malonyl-[acyl-carrier protein]  C-acyltransferase, encoded by SAMN02745208_02726.
- Biotin-carboxyl-carrier-protein [cytoplasm] + Malonyl-CoA [cytoplasm] + 0.331364 prot-A0A8B4BQA5 [unknownCompartment3] + 0.29586 prot-A0A8B4BT01 [unknownCompartment3] -> Acetyl-CoA [cytoplasm] + Carboxybiotin-carboxyl-carrier-protein [cytoplasm] + H+ [cytoplasm]. carboxybiotin-carboxyl-carrier-protein:acetyl-CoA carboxytransferase (reversible), encoded by SAMN02745208_00149 and SAMN02745208_00150.